Brucella melitensis 16M (ModelSEED/ProjectNotebooks): Phenylalanine, tyrosine and tryptophan biosynthesis
Organism: Brucella melitensis
19 reactions and 21 genes.
The model file names no subsystems; reactions are grouped by the subsystem or pathway that their identifiers have in BiGG, VMH, KEGG or MetaCyc, so a group may be only a fragment of its pathway.

1. L-Aspartate:2-oxoglutarate aminotransferase (rxn01270), EC 2.6.1.57, 2.6.1.78
   Pretyrosine + Oxaloacetate ⇌ L-Aspartate + Prephenate  (cytosol)
   Genes: peg_80 or peg_1308 or peg_1307

2. Prephenate hydro-lyase (decarboxylating) (rxn01000), EC 4.2.1.51, 4.2.1.91
   H+ + Prephenate → CO2 + Phenylpyruvate + H2O  (cytosol)
   Genes: peg_1904

3. Prephenate:NAD+ oxidoreductase(decarboxylating) (rxn01268), EC 1.3.1.12
   NAD + Prephenate → NADH + p-hydroxyphenylpyruvate + CO2  (cytosol)
   Genes: peg_79

4. Prephenate:NADP+ oxidoreductase(decarboxylating) (rxn01269), EC 1.3.1.13
   NADP + Prephenate → NADPH + p-hydroxyphenylpyruvate + CO2  (cytosol)
   Genes: peg_79

5. Shikimate:NADP+ 5-oxidoreductase (rxn01740), EC 1.1.1.25, 1.1.1.282
   NADP + Shikimate ⇌ NADPH + 3-Dehydroshikimate + H+  (cytosol)
   Genes: peg_2057 or peg_2118 or peg_2931

6. ATP:shikimate 3-phosphotransferase (rxn01739), EC 2.7.1.71
   ATP + Shikimate ⇌ 3-phosphoshikimate + ADP  (cytosol)
   Genes: peg_42

7. Phosphoenolpyruvate:3-phosphoshikimate (rxn02476), EC 2.5.1.19
   3-phosphoshikimate + Phosphoenolpyruvate ⇌ Phosphate + 5-O--1-Carboxyvinyl-3-phosphoshikimate + H+  (cytosol)
   Genes: peg_1916

8. 5-O-(1-Carboxyvinyl)-3-phosphoshikimate phosphate-lyase (rxn01255), EC 4.2.3.5
   5-O--1-Carboxyvinyl-3-phosphoshikimate → Phosphate + Chorismate + H+  (cytosol)
   Genes: peg_1505

9. Chorismate pyruvate-lyase (amino-accepting) (rxn00726), EC 4.1.3.27
   NH3 + Chorismate → Anthranilate + Pyruvate + H2O + H+  (cytosol)
   Genes: peg_448

10. N-(5-Phospho-D-ribosyl)anthranilate:pyrophosphate (rxn00791), EC 2.4.2.18
   Anthranilate + PRPP → N-5-phosphoribosyl-anthranilate + PPi  (cytosol)
   Genes: peg_843

11. N-(5-Phospho-beta-D-ribosyl)anthranilate ketol-isomerase (rxn02508), EC 5.3.1.24
   N-5-phosphoribosyl-anthranilate ⇌ 1-(2-carboxyphenylamino)-1-deoxyribulose 5-phosphate  (cytosol)
   Genes: peg_2016

12. 1-(2-Carboxyphenylamino)-1-deoxy-D-ribulose-5-phosphate (rxn02507), EC 4.1.1.48
   1-(2-carboxyphenylamino)-1-deoxyribulose 5-phosphate + H+ → Indoleglycerol phosphate + CO2 + H2O  (cytosol)
   Genes: peg_842

13. (1S,2R)-1-C-(indol-3-yl)glycerol 3-phosphate (rxn01682), EC 4.1.2.8, 4.2.1.20
   Indoleglycerol phosphate ⇌ Glyceraldehyde3-phosphate + indol  (cytosol)
   Genes: peg_2018 and peg_2017

14. L-Serine hydro-lyase (adding indoleglycerol-phosphate) (rxn00474), EC 4.2.1.122, 4.2.1.20
   indol + L-Serine ⇌ L-Tryptophan + H2O  (cytosol)
   Genes: peg_2018 and peg_2017

15. Chorismate pyruvate-lyase (amino-accepting) (rxn00727), EC 4.1.3.27
   L-Glutamine + Chorismate → Anthranilate + Pyruvate + L-Glutamate + H+  (cytosol)
   Genes: peg_448

16. Chorismate pyruvatemutase (rxn01256), EC 5.4.99.5
   Chorismate → Prephenate  (cytosol)
   Genes: peg_226

17. Phosphoenolpyruvate:D-erythrose-4-phosphate (rxn01332), EC 2.5.1.54, 4.1.2.15
   D-Erythrose4-phosphate + Phosphoenolpyruvate + H2O → DAHP + Phosphate + H+  (cytosol)
   Genes: peg_970 or peg_226

18. 2-Dehydro-3-deoxy-D-arabino-heptonate 7-phosphate phosphate-lyase (rxn02212), EC 4.2.3.4
   DAHP → Phosphate + 5-Dehydroquinate + H+  (cytosol)
   Genes: peg_43

19. 3-Dehydroquinate hydro-lyase (rxn02213), EC 4.2.1.10
   5-Dehydroquinate → 3-Dehydroshikimate + H2O  (cytosol)
   Genes: peg_1060

Genes: peg_448, peg_843, peg_842, peg_2016, peg_1904, peg_79, peg_226, peg_1505, peg_2018, peg_2017, peg_80, peg_1308, peg_1307, peg_2057, peg_2118, peg_2931, peg_42, peg_1060, peg_43, peg_1916, peg_970